One subsystem of The Consensus Genome-Scale Metabolic Model of Yeast (ModelSEED/ModelSEEDDatabase), a genome-scale metabolic model of an organism or community that the file does not name: 18 reactions and 12 genes.

reaction | equation | compartment | EC | gene rule | PMID
aldehyde dehydrogenase (acetaldehyde, NADP) | acetaldehyde + H2O + NADP(+) → acetate + 2 H+ + NADPH | cytoplasm | 1.2.1.4 | COBRAProtein849 [ALD6] | 15256563
aldehyde dehydrogenase (acetylaldehyde, NAD) | acetaldehyde + H2O + NAD → acetate + 2 H+ + NADH | mitochondrion | 1.2.1.5 | COBRAProtein837 [ALD4] | 15256563
aldehyde dehydrogenase (acetylaldehyde, NADP) | acetaldehyde + H2O + NADP(+) → acetate + 2 H+ + NADPH | mitochondrion | 1.2.1.5 | COBRAProtein274 [ALD5] or COBRAProtein837 [ALD4] | 15256563
aldehyde dehydrogenase (indole-3-acetaldehyde, NAD) | H2O + indol-3-ylacetaldehyde + NAD → 2 H+ + indole-3-acetate + NADH | mitochondrion | 1.2.1.5 | COBRAProtein837 [ALD4] | -
aldehyde dehydrogenase (indole-3-acetaldehyde, NADP) | H2O + indol-3-ylacetaldehyde + NADP(+) → 2 H+ + indole-3-acetate + NADPH | cytoplasm | 1.2.1.4 | COBRAProtein849 [ALD6] | -
aldehyde dehydrogenase (indole-3-acetaldehyde, NADP) | H2O + indol-3-ylacetaldehyde + NADP(+) → 2 H+ + indole-3-acetate + NADPH | mitochondrion | 1.2.1.5 | COBRAProtein274 [ALD5] or COBRAProtein837 [ALD4] | 9675847
aldehyde dehydrogenase (phenylacetaldehyde, NAD) | H2O + NAD + phenylacetaldehyde → 2 H+ + NADH + phenylacetic acid | cytoplasm | 1.2.1.3 | COBRAProtein687 [ALD3] or COBRAProtein688 [ALD2] | 8801420
Aminobutyraldehyde dehydrogenase | 4-aminobutanal + H2O + NAD → gamma-aminobutyrate + 2 H+ + NADH | mitochondrion | 1.2.1.5 | COBRAProtein837 [ALD4] | -
poylamine oxidase | H2O + N(1)-acetylspermine + oxygen → 3-aminopropanal + hydrogen peroxide + N(1)-acetylspermidine | cytoplasm | 1.5.3.17 | COBRAProtein673 [FMS1] | 12670477
aldehyde dehydrogenase (3-aminopropanal, NAD) | 3-aminopropanal + H2O + NAD → beta-alanine + 2 H+ + NADH | cytoplasm | 1.2.1.3 | COBRAProtein937 [HFD1] or COBRAProtein687 [ALD3] or COBRAProtein688 [ALD2] | 12586697
pantothenate synthase | (R)-pantoate + ATP + beta-alanine → (R)-pantothenate + AMP + diphosphate + H+ | cytoplasm | 6.3.2.1 | COBRAProtein448 [PAN6] | -
polyamine oxidase | H2O + N(1)-acetylspermidine + oxygen → 3-aminopropanal + hydrogen peroxide + N-acetylputrescine | cytoplasm | 1.5.3.17 | COBRAProtein673 [FMS1] | 12670477
spermidine synthase | putrescine + S-adenosylmethioninamine → 5'-S-methyl-5'-thioadenosine + H+ + spermidine | cytoplasm | 2.5.1.16 | COBRAProtein893 [SPE3] | -
spermine synthase | S-adenosylmethioninamine + spermidine → 5'-S-methyl-5'-thioadenosine + H+ + spermine | cytoplasm | 2.5.1.22 | COBRAProtein604 [SPE4] | -
poylamine oxidase | H2O + oxygen + spermine → 3-aminopropanal + hydrogen peroxide + spermidine | cytoplasm | 1.5.3.17 | COBRAProtein673 [FMS1] | 12670477
acetaldehyde dehydrogenase | acetaldehyde + H2O + NAD → acetate + H+ + NADH | cytoplasm | 1.2.1.3 | COBRAProtein937 [HFD1] or COBRAProtein688 [ALD2] or COBRAProtein274 [ALD5] or COBRAProtein837 [ALD4] | -
4-aminobutyrate transaminase | 2-oxoglutarate + gamma-aminobutyrate → L-glutamate + succinic semialdehyde | cytoplasm | 2.6.1.19 | COBRAProtein337 [UGA1] | 10590462
glutamate decarboxylase | H+ + L-glutamate → carbon dioxide + gamma-aminobutyrate | cytoplasm | 4.1.1.15 | COBRAProtein699 [GAD1] | 11031268

Subsystem: beta-Alanine metabolism